# Biosynthesis of secondary metabolites - Buchnera aphidicola LL01 (Acyrthosiphon pisum)
KEGG pathway bua01110
Organism: Buchnera aphidicola LL01 (Acyrthosiphon pisum) (Prokaryotes > Bacteria > Enterobacteria > Buchnera)
Projected from a reference pathway through KEGG orthologs, so not all of it need apply to this organism.
Class: Pathway map

[Histidine biosynthesis, PRPP => histidine (module M00026, complete in this genome)]
Step 1: 5-Phospho-alpha-D-ribose 1-diphosphate <=> 1-(5-Phospho-D-ribosyl)-ATP. 1-(5-Phospho-D-ribosyl)-ATP + Diphosphate <=> ATP + 5-Phospho-alpha-D-ribose 1-diphosphate (R01071, EC 2.4.2.17). Catalysed by ATP phosphoribosyltransferase: hisG (CWO_00480).
Step 2: 1-(5-Phospho-D-ribosyl)-ATP <=> Phosphoribosyl-AMP. 1-(5-Phospho-D-ribosyl)-ATP + H2O <=> Phosphoribosyl-AMP + Diphosphate (R04035, EC 3.6.1.31). Catalysed by phosphoribosyl-AMP cyclohydrolase / phosphoribosyl-ATP pyrophosphohydrolase: CWO_00515.
Step 3: Phosphoribosyl-AMP <=> 5-(5-Phospho-D-ribosylaminoformimino)-1-(5-phosphoribosyl)-imidazole-4-carboxamide. Phosphoribosyl-AMP + H2O <=> 5-(5-Phospho-D-ribosylaminoformimino)-1-(5-phosphoribosyl)-imidazole-4-carboxamide (R04037, EC 3.5.4.19). Catalysed by phosphoribosyl-AMP cyclohydrolase / phosphoribosyl-ATP pyrophosphohydrolase: CWO_00515.
Step 4: 5-(5-Phospho-D-ribosylaminoformimino)-1-(5-phosphoribosyl)-imidazole-4-carboxamide <=> N-(5'-Phospho-D-1'-ribulosylformimino)-5-amino-1-(5''-phospho-D-ribosyl)-4-imidazolecarboxamide (R04640, EC 5.3.1.16). Catalysed by phosphoribosylformimino-5-aminoimidazole carboxamide ribotide isomerase: CWO_00505.
Step 5: N-(5'-Phospho-D-1'-ribulosylformimino)-5-amino-1-(5''-phospho-D-ribosyl)-4-imidazolecarboxamide <=> D-erythro-1-(Imidazol-4-yl)glycerol 3-phosphate. N-(5'-Phospho-D-1'-ribulosylformimino)-5-amino-1-(5''-phospho-D-ribosyl)-4-imidazolecarboxamide + L-Glutamine <=> D-erythro-1-(Imidazol-4-yl)glycerol 3-phosphate + 1-(5'-Phosphoribosyl)-5-amino-4-imidazolecarboxamide + L-Glutamate (R04558, EC 4.3.2.10). Catalysed by imidazole glycerol-phosphate synthase subunit HisF: CWO_00510; imidazole glycerol-phosphate synthase subunit HisH: hisH (CWO_00500).
Step 6: D-erythro-1-(Imidazol-4-yl)glycerol 3-phosphate <=> 3-(Imidazol-4-yl)-2-oxopropyl phosphate. D-erythro-1-(Imidazol-4-yl)glycerol 3-phosphate <=> 3-(Imidazol-4-yl)-2-oxopropyl phosphate + H2O (R03457, EC 4.2.1.19). Catalysed by imidazoleglycerol-phosphate dehydratase / histidinol-phosphatase: CWO_00495.
Step 7: 3-(Imidazol-4-yl)-2-oxopropyl phosphate <=> L-Histidinol phosphate. L-Histidinol phosphate + 2-Oxoglutarate <=> 3-(Imidazol-4-yl)-2-oxopropyl phosphate + L-Glutamate (R03243, EC 2.6.1.9). Catalysed by histidinol-phosphate aminotransferase: CWO_00490.
Step 8: L-Histidinol phosphate <=> L-Histidinol. L-Histidinol phosphate + H2O <=> L-Histidinol + Orthophosphate (R03013, EC 3.1.3.15). Catalysed by imidazoleglycerol-phosphate dehydratase / histidinol-phosphatase: CWO_00495.
Step 9: L-Histidinol <=> L-Histidinal. L-Histidinol + NAD+ <=> L-Histidinal + NADH + H+ (R03012, EC 1.1.1.23). Catalysed by histidinol dehydrogenase: hisD (CWO_00485).
Step 10: L-Histidinal <=> L-Histidine. L-Histidinal + H2O + NAD+ <=> L-Histidine + NADH + H+ (R01163, EC 1.1.1.23). Catalysed by histidinol dehydrogenase: hisD.

[Shikimate pathway, phosphoenolpyruvate + erythrose-4P => chorismate (module M00022, complete in this genome)]
Step 1: Phosphoenolpyruvate + D-Erythrose 4-phosphate <=> 2-Dehydro-3-deoxy-D-arabino-heptonate 7-phosphate. Phosphoenolpyruvate + D-Erythrose 4-phosphate + H2O <=> 2-Dehydro-3-deoxy-D-arabino-heptonate 7-phosphate + Orthophosphate (R01826, EC 2.5.1.54). Catalysed by 3-deoxy-7-phosphoheptulonate synthase: CWO_00610.
Step 2: 2-Dehydro-3-deoxy-D-arabino-heptonate 7-phosphate <=> 3-Dehydroquinate. 2-Dehydro-3-deoxy-D-arabino-heptonate 7-phosphate <=> 3-Dehydroquinate + Orthophosphate (R03083, EC 4.2.3.4). Catalysed by 3-dehydroquinate synthase: aroB (CWO_02835).
Step 3: 3-Dehydroquinate <=> 3-Dehydroshikimate. 3-Dehydroquinate <=> 3-Dehydroshikimate + H2O (R03084, EC 4.2.1.10). Catalysed by 3-dehydroquinate dehydratase II: CWO_02110.
Step 4: 3-Dehydroshikimate <=> Shikimate. Shikimate + NADP+ <=> 3-Dehydroshikimate + NADPH + H+ (R02413, EC 1.1.1.25). Catalysed by shikimate dehydrogenase: aroE (CWO_02605).
Step 5: Shikimate <=> Shikimate 3-phosphate. ATP + Shikimate <=> ADP + Shikimate 3-phosphate (R02412, EC 2.7.1.71). Catalysed by shikimate kinase: aroK (CWO_02840).
Step 6: Shikimate 3-phosphate <=> 5-O-(1-Carboxyvinyl)-3-phosphoshikimate. Phosphoenolpyruvate + Shikimate 3-phosphate <=> Orthophosphate + 5-O-(1-Carboxyvinyl)-3-phosphoshikimate (R03460, EC 2.5.1.19). Catalysed by 3-phosphoshikimate 1-carboxyvinyltransferase: CWO_01625.
Step 7: 5-O-(1-Carboxyvinyl)-3-phosphoshikimate <=> Chorismate. 5-O-(1-Carboxyvinyl)-3-phosphoshikimate <=> Chorismate + Orthophosphate (R01714, EC 4.2.3.5). Catalysed by chorismate synthase: CWO_00465.

[Threonine biosynthesis, aspartate => homoserine => threonine (module M00018, complete in this genome)]
Step 1: L-Aspartate <=> 4-Phospho-L-aspartate. ATP + L-Aspartate <=> ADP + 4-Phospho-L-aspartate (R00480, EC 2.7.2.4). Catalysed by bifunctional aspartokinase / homoserine dehydrogenase 1: thrA (CWO_00990).
Step 2: 4-Phospho-L-aspartate <=> L-Aspartate 4-semialdehyde. L-Aspartate 4-semialdehyde + Orthophosphate + NADP+ <=> 4-Phospho-L-aspartate + NADPH + H+ (R02291, EC 1.2.1.11). Catalysed by aspartate-semialdehyde dehydrogenase: CWO_02365.
Step 3: L-Aspartate 4-semialdehyde <=> L-Homoserine. L-Homoserine + NAD+ <=> L-Aspartate 4-semialdehyde + NADH + H+ (R01773, EC 1.1.1.3). Catalysed by bifunctional aspartokinase / homoserine dehydrogenase 1: thrA. Alternatively: L-Homoserine + NADP+ <=> L-Aspartate 4-semialdehyde + NADPH + H+ (R01775, EC 1.1.1.3). Catalysed by bifunctional aspartokinase / homoserine dehydrogenase 1: thrA.
Step 4: L-Homoserine <=> O-Phospho-L-homoserine. ATP + L-Homoserine <=> ADP + O-Phospho-L-homoserine (R01771, EC 2.7.1.39). Catalysed by homoserine kinase: CWO_00985.
Step 5: O-Phospho-L-homoserine <=> L-Threonine. O-Phospho-L-homoserine + H2O <=> L-Threonine + Orthophosphate (R01466, EC 4.2.3.1). Catalysed by threonine synthase: CWO_00980.

[Cysteine biosynthesis, serine => cysteine (module M00021, complete in this genome)]
Step 1: L-Serine <=> O-Acetyl-L-serine. L-Serine + Acetyl-CoA <=> O-Acetyl-L-serine + CoA (R00586, EC 2.3.1.30). Catalysed by serine O-acetyltransferase: CWO_00250.
Step 2: O-Acetyl-L-serine + Hydrogen sulfide <=> L-Cysteine. O-Acetyl-L-serine + Hydrogen sulfide <=> L-Cysteine + Acetate (R00897, EC 2.5.1.47). Catalysed by cysteine synthase: CWO_00310.

[Valine/isoleucine biosynthesis, pyruvate => valine / 2-oxobutanoate => isoleucine (module M00019, partly present)]
Step 1: Pyruvate <=> (S)-2-Acetolactate. (S)-2-Acetolactate + CO2 <=> 2 Pyruvate (R00226, EC 2.2.1.6). Catalysed by acetolactate synthase I/II/III large subunit: CWO_01175; acetolactate synthase I/III small subunit: CWO_01170.
Step 2: (S)-2-Acetolactate <=> 3-Hydroxy-3-methyl-2-oxobutanoic acid (R05071, EC 1.1.1.86). Catalysed by ketol-acid reductoisomerase: CWO_03130.
Step 3: 3-Hydroxy-3-methyl-2-oxobutanoic acid <=> (R)-2,3-Dihydroxy-3-methylbutanoate. (R)-2,3-Dihydroxy-3-methylbutanoate + NADP+ <=> 3-Hydroxy-3-methyl-2-oxobutanoic acid + NADPH + H+ (R04440, EC 1.1.1.86). Catalysed by ketol-acid reductoisomerase: CWO_03130.
Alternative to steps 2-3: (S)-2-Acetolactate => (R)-2,3-Dihydroxy-3-methylbutanoate. (R)-2,3-Dihydroxy-3-methylbutanoate + NADP+ <=> (S)-2-Acetolactate + NADPH + H+ (R04439, EC 1.1.1.86). Catalysed by ketol-acid reductoisomerase: CWO_03130.
Step 4: (R)-2,3-Dihydroxy-3-methylbutanoate <=> 3-Methyl-2-oxobutanoic acid. (R)-2,3-Dihydroxy-3-methylbutanoate <=> 3-Methyl-2-oxobutanoic acid + H2O (R04441, EC 4.2.1.9). Catalysed by dihydroxy-acid dehydratase: CWO_03135.
Step 5: 3-Methyl-2-oxobutanoic acid <=> L-Valine. Reaction R01214. No gene is listed for this step.
Step 6: New starting compound: 2-Oxobutanoate <=> (S)-2-Aceto-2-hydroxybutanoate. Pyruvate + 2-Oxobutanoate <=> (S)-2-Aceto-2-hydroxybutanoate + CO2 (R08648, EC 2.2.1.6). Catalysed by acetolactate synthase I/II/III large subunit: CWO_01175; acetolactate synthase I/III small subunit: CWO_01170.
Step 7: (S)-2-Aceto-2-hydroxybutanoate <=> (R)-3-Hydroxy-3-methyl-2-oxopentanoate (R05069, EC 1.1.1.86). Catalysed by ketol-acid reductoisomerase: CWO_03130.
Step 8: (R)-3-Hydroxy-3-methyl-2-oxopentanoate <=> (R)-2,3-Dihydroxy-3-methylpentanoate. (R)-2,3-Dihydroxy-3-methylpentanoate + NADP+ <=> (R)-3-Hydroxy-3-methyl-2-oxopentanoate + NADPH + H+ (R05068, EC 1.1.1.86). Catalysed by ketol-acid reductoisomerase: CWO_03130.
Step 9: (R)-2,3-Dihydroxy-3-methylpentanoate <=> (S)-3-Methyl-2-oxopentanoic acid. (R)-2,3-Dihydroxy-3-methylpentanoate <=> (S)-3-Methyl-2-oxopentanoic acid + H2O (R05070, EC 4.2.1.9). Catalysed by dihydroxy-acid dehydratase: CWO_03135.
Step 10: (S)-3-Methyl-2-oxopentanoic acid <=> L-Isoleucine. Reaction R02199. No gene is listed for this step.

[Riboflavin biosynthesis, plants and bacteria, GTP => riboflavin/FMN/FAD (module M00125, partly present)]
Step 1: GTP <=> 2,5-Diamino-6-(5-phospho-D-ribosylamino)pyrimidin-4(3H)-one. GTP + 4 H2O <=> Formate + 2,5-Diamino-6-(5-phospho-D-ribosylamino)pyrimidin-4(3H)-one + 2 Orthophosphate (R00425, EC 3.5.4.25). Catalysed by GTP cyclohydrolase II: ribA (CWO_01415).
Step 2: 2,5-Diamino-6-(5-phospho-D-ribosylamino)pyrimidin-4(3H)-one <=> 5-Amino-6-(5'-phosphoribosylamino)uracil. 2,5-Diamino-6-(5-phospho-D-ribosylamino)pyrimidin-4(3H)-one + H2O <=> 5-Amino-6-(5'-phosphoribosylamino)uracil + Ammonia (R03459, EC 3.5.4.26). Catalysed by diaminohydroxyphosphoribosylaminopyrimidine deaminase: CWO_02440.
Step 3: 5-Amino-6-(5'-phosphoribosylamino)uracil <=> 5-Amino-6-(5'-phospho-D-ribitylamino)uracil. 5-Amino-6-(5'-phospho-D-ribitylamino)uracil + NADP+ <=> 5-Amino-6-(5'-phosphoribosylamino)uracil + NADPH + H+ (R03458, EC 1.1.1.193). Catalysed by 5-amino-6-(5-phosphoribosylamino)uracil reductase: CWO_02445.
Step 4: 5-Amino-6-(5'-phospho-D-ribitylamino)uracil <=> 5-Amino-6-(1-D-ribitylamino)uracil. Reaction R07280. No gene is listed for this step.
Step 5: New starting compound: D-Ribulose 5-phosphate <=> L-3,4-Dihydroxybutan-2-one 4-phosphate. D-Ribulose 5-phosphate <=> L-3,4-Dihydroxybutan-2-one 4-phosphate + Formate (R07281, EC 4.1.99.12). Catalysed by 3,4-dihydroxy 2-butanone 4-phosphate synthase: ribB (CWO_00275).
Step 6: 5-Amino-6-(1-D-ribitylamino)uracil + L-3,4-Dihydroxybutan-2-one 4-phosphate <=> 6,7-Dimethyl-8-(D-ribityl)lumazine. 5-Amino-6-(1-D-ribitylamino)uracil + L-3,4-Dihydroxybutan-2-one 4-phosphate <=> 6,7-Dimethyl-8-(D-ribityl)lumazine + 2 H2O + Orthophosphate (R04457, EC 2.5.1.78). Catalysed by 6,7-dimethyl-8-ribityllumazine synthase: ribH (CWO_02425).
Step 7: 6,7-Dimethyl-8-(D-ribityl)lumazine <=> Riboflavin. 2 6,7-Dimethyl-8-(D-ribityl)lumazine <=> Riboflavin + 5-Amino-6-(1-D-ribitylamino)uracil (R00066, EC 2.5.1.9). Catalysed by riboflavin synthase: CWO_00540.
Step 8: Riboflavin <=> FMN. ATP + Riboflavin <=> ADP + FMN (R00549, EC 2.7.1.26). Catalysed by riboflavin kinase / FMN adenylyltransferase: CWO_00760.
Step 9: FMN <=> FAD. ATP + FMN <=> Diphosphate + FAD (R00161, EC 2.7.7.2). Catalysed by riboflavin kinase / FMN adenylyltransferase: CWO_00760.

[C5 isoprenoid biosynthesis, non-mevalonate pathway (module M00096, partly present)]
Step 1: D-Glyceraldehyde 3-phosphate + Pyruvate <=> 1-Deoxy-D-xylulose 5-phosphate. Pyruvate + D-Glyceraldehyde 3-phosphate <=> 1-Deoxy-D-xylulose 5-phosphate + CO2 (R05636, EC 2.2.1.7). Catalysed by 1-deoxy-D-xylulose-5-phosphate synthase: CWO_02455.
Step 2: 1-Deoxy-D-xylulose 5-phosphate <=> 2-C-Methyl-D-erythritol 4-phosphate. 2-C-Methyl-D-erythritol 4-phosphate + NADP+ <=> 1-Deoxy-D-xylulose 5-phosphate + NADPH + H+ (R05688, EC 1.1.1.267). Catalysed by 1-deoxy-D-xylulose-5-phosphate reductoisomerase: CWO_01230.
Step 3: 2-C-Methyl-D-erythritol 4-phosphate <=> 4-(Cytidine 5'-diphospho)-2-C-methyl-D-erythritol. 2-C-Methyl-D-erythritol 4-phosphate + CTP <=> 4-(Cytidine 5'-diphospho)-2-C-methyl-D-erythritol + Diphosphate (R05633, EC 2.7.7.60). Catalysed by 2-C-methyl-D-erythritol 4-phosphate cytidylyltransferase: ispD (CWO_02205).
Step 4: 4-(Cytidine 5'-diphospho)-2-C-methyl-D-erythritol <=> 2-Phospho-4-(cytidine 5'-diphospho)-2-C-methyl-D-erythritol. 4-(Cytidine 5'-diphospho)-2-C-methyl-D-erythritol + ATP <=> 2-Phospho-4-(cytidine 5'-diphospho)-2-C-methyl-D-erythritol + ADP (R05634, EC 2.7.1.148). Catalysed by 4-diphosphocytidyl-2-C-methyl-D-erythritol kinase: ipk (CWO_00865).
Step 5: 2-Phospho-4-(cytidine 5'-diphospho)-2-C-methyl-D-erythritol <=> 2-C-Methyl-D-erythritol 2,4-cyclodiphosphate. 2-Phospho-4-(cytidine 5'-diphospho)-2-C-methyl-D-erythritol <=> 2-C-Methyl-D-erythritol 2,4-cyclodiphosphate + CMP (R05637, EC 4.6.1.12). Catalysed by 2-C-methyl-D-erythritol 2,4-cyclodiphosphate synthase: ispF (CWO_02200).
Step 6: 2-C-Methyl-D-erythritol 2,4-cyclodiphosphate <=> 1-Hydroxy-2-methyl-2-butenyl 4-diphosphate. 2-C-Methyl-D-erythritol 2,4-cyclodiphosphate + 2 Reduced ferredoxin <=> 1-Hydroxy-2-methyl-2-butenyl 4-diphosphate + H2O + 2 Oxidized ferredoxin (R08689, EC 1.17.7.1). Catalysed by (E)-4-hydroxy-3-methylbut-2-enyl-diphosphate synthase: ispG (CWO_01500). Alternatively: 1-Hydroxy-2-methyl-2-butenyl 4-diphosphate + H2O + Oxidized flavodoxin <=> 2-C-Methyl-D-erythritol 2,4-cyclodiphosphate + Reduced flavodoxin (R10859, EC 1.17.7.3). Catalysed by (E)-4-hydroxy-3-methylbut-2-enyl-diphosphate synthase: ispG.
Step 7: 1-Hydroxy-2-methyl-2-butenyl 4-diphosphate <=> Isopentenyl diphosphate. 1-Hydroxy-2-methyl-2-butenyl 4-diphosphate + 2 Reduced ferredoxin + 2 H+ <=> Isopentenyl diphosphate + 2 Oxidized ferredoxin + H2O (R05884, EC 1.17.7.4). Catalysed by 4-hydroxy-3-methylbut-2-en-1-yl diphosphate reductase: ispH (CWO_00740).
Step 8: Isopentenyl diphosphate <=> Dimethylallyl diphosphate. Reaction R01123. No gene is listed for this step.

[Lysine biosynthesis, DAP aminotransferase pathway, aspartate => lysine (module M00527, partly present)]
Step 1: L-Aspartate <=> 4-Phospho-L-aspartate. Reaction R00480 (thrA), as in step 1 of module M00018.
Step 2: 4-Phospho-L-aspartate <=> L-Aspartate 4-semialdehyde. Reaction R02291 (CWO_02365), as in step 2 of module M00018.
Step 3: L-Aspartate 4-semialdehyde <=> (2S,4S)-4-Hydroxy-2,3,4,5-tetrahydrodipicolinate. L-Aspartate 4-semialdehyde + Pyruvate <=> (2S,4S)-4-Hydroxy-2,3,4,5-tetrahydrodipicolinate + H2O (R10147, EC 4.3.3.7). Catalysed by 4-hydroxy-tetrahydrodipicolinate synthase: CWO_00460.
Step 4: (2S,4S)-4-Hydroxy-2,3,4,5-tetrahydrodipicolinate <=> 2,3,4,5-Tetrahydrodipicolinate. Reaction R04198 or R04199. No gene is listed for this step.
Step 5: 2,3,4,5-Tetrahydrodipicolinate <=> LL-2,6-Diaminoheptanedioate. Reaction R07613. No gene is listed for this step.
Step 6: LL-2,6-Diaminoheptanedioate <=> meso-2,6-Diaminoheptanedioate (R02735, EC 5.1.1.7). Catalysed by diaminopimelate epimerase: dapF (CWO_03090).
Step 7: meso-2,6-Diaminoheptanedioate <=> L-Lysine. meso-2,6-Diaminoheptanedioate <=> L-Lysine + CO2 (R00451, EC 4.1.1.20). Catalysed by diaminopimelate decarboxylase: CWO_02300.

[Siroheme biosynthesis, glutamyl-tRNA => siroheme (module M00846, partly present)]
Step 1: L-Glutamyl-tRNA(Glu) <=> (S)-4-Amino-5-oxopentanoate. Reaction R04109. No gene is listed for this step.
Step 2: (S)-4-Amino-5-oxopentanoate <=> 5-Aminolevulinate. Reaction R02272. No gene is listed for this step.
Step 3: 5-Aminolevulinate <=> Porphobilinogen. Reaction R00036. No gene is listed for this step.
Step 4: Porphobilinogen <=> Hydroxymethylbilane. 4 Porphobilinogen + H2O <=> Hydroxymethylbilane + 4 Ammonia (R00084, EC 2.5.1.61). Catalysed by hydroxymethylbilane synthase: hemC (CWO_03100).
Step 5: Hydroxymethylbilane <=> Uroporphyrinogen III. Hydroxymethylbilane <=> Uroporphyrinogen III + H2O (R03165, EC 4.2.1.75). Catalysed by uroporphyrinogen-III synthase: CWO_03110.
Step 6: Uroporphyrinogen III <=> Precorrin 2. 2 S-Adenosyl-L-methionine + Uroporphyrinogen III <=> 2 S-Adenosyl-L-homocysteine + Precorrin 2 (R03194, EC 2.1.1.107). Catalysed by uroporphyrin-III C-methyltransferase / precorrin-2 dehydrogenase / sirohydrochlorin ferrochelatase: CWO_02230.
Step 7: Precorrin 2 <=> Sirohydrochlorin. Precorrin 2 + NAD+ <=> Sirohydrochlorin + NADH + H+ (R03947, EC 1.3.1.76). Catalysed by uroporphyrin-III C-methyltransferase / precorrin-2 dehydrogenase / sirohydrochlorin ferrochelatase: CWO_02230.
Step 8: Sirohydrochlorin <=> Siroheme. Siroheme + 2 H+ <=> Fe2+ + Sirohydrochlorin (R02864, EC 4.99.1.4). Catalysed by uroporphyrin-III C-methyltransferase / precorrin-2 dehydrogenase / sirohydrochlorin ferrochelatase: CWO_02230.

[Ornithine-ammonia cycle (module M00978, partly present)]
Step 1: Ammonia <=> L-Glutamine. Reaction R00253. No gene is listed for this step.
Step 2: L-Glutamine <=> Carbamoyl phosphate. 2 ATP + L-Glutamine + HCO3- + H2O <=> 2 ADP + Orthophosphate + L-Glutamate + Carbamoyl phosphate (R00575, EC 6.3.5.5). Catalysed by carbamoyl-phosphate synthase large subunit: carB (CWO_00715); carbamoyl-phosphate synthase small subunit: CWO_00720.
Step 3: Carbamoyl phosphate <=> L-Citrulline. Carbamoyl phosphate + L-Ornithine <=> Orthophosphate + L-Citrulline (R01398, EC 2.1.3.3). Catalysed by ornithine carbamoyltransferase: CWO_01945.
Step 4: L-Citrulline <=> N-(L-Arginino)succinate. ATP + L-Citrulline + L-Aspartate <=> AMP + Diphosphate + N-(L-Arginino)succinate (R01954, EC 6.3.4.5). Catalysed by argininosuccinate synthase: CWO_00230.
Step 5: N-(L-Arginino)succinate <=> L-Arginine. N-(L-Arginino)succinate <=> Fumarate + L-Arginine (R01086, EC 4.3.2.1). Catalysed by argininosuccinate lyase: CWO_00235.
Step 6: L-Arginine <=> CO2 + Ammonia. Reaction R13308. No gene is listed for this step.

[C10-C20 isoprenoid biosynthesis, bacteria (module M00364, partly present)]
Step 1: Dimethylallyl diphosphate + Isopentenyl diphosphate <=> Geranyl diphosphate. Dimethylallyl diphosphate + Isopentenyl diphosphate <=> Diphosphate + Geranyl diphosphate (R01658, EC 2.5.1.1). Catalysed by farnesyl diphosphate synthase: CWO_02460.
Step 2: Geranyl diphosphate + Isopentenyl diphosphate <=> trans,trans-Farnesyl diphosphate. Geranyl diphosphate + Isopentenyl diphosphate <=> Diphosphate + trans,trans-Farnesyl diphosphate (R02003, EC 2.5.1.10). Catalysed by farnesyl diphosphate synthase: CWO_02460.
Step 3: trans,trans-Farnesyl diphosphate + Isopentenyl diphosphate <=> Geranylgeranyl diphosphate. Reaction R02061. No gene is listed for this step.

[Further reactions]
L-Glutamate <=> L-Glutamyl-tRNA(Glu). tRNA(Glu) + L-Glutamate + ATP <=> L-Glutamyl-tRNA(Glu) + Diphosphate + AMP (R05578, EC 6.1.1.17). Catalysed by glutamyl-tRNA synthetase: gltX (CWO_00320).
Glycine <=> L-Serine. 5,10-Methylenetetrahydrofolate + Glycine + H2O <=> Tetrahydrofolate + L-Serine (R00945, EC 2.1.2.1). Catalysed by glycine hydroxymethyltransferase: glyA (CWO_01510).
Glycine <=> Ammonia. Glycine + Tetrahydrofolate + NAD+ <=> 5,10-Methylenetetrahydrofolate + Ammonia + CO2 + NADH + H+ (R01221, EC 1.4.1.27). Catalysed by dihydrolipoyl dehydrogenase: CWO_01055.
Anthraniloyl-CoA <=> 2-Methylquinolin-4-ol. Anthraniloyl-CoA + 2 Malonyl-CoA <=> 2-Methylquinolin-4-ol + 3 CO2 + 3 CoA (R12049, EC 2.3.1.-). Catalysed by acyl carrier protein: acpP (CWO_01855).
Indoleglycerol phosphate <=> Indole. Indoleglycerol phosphate <=> Indole + D-Glyceraldehyde 3-phosphate (R02340, EC 4.2.1.20). Catalysed by tryptophan synthase beta chain: CWO_01455.
L-Methionine <=> S-Adenosyl-L-methionine. Orthophosphate + Diphosphate + S-Adenosyl-L-methionine <=> ATP + L-Methionine + H2O (R00177, EC 2.5.1.6). Catalysed by S-adenosylmethionine synthetase: CWO_02150.
Anthranilate <=> N-(5-Phospho-D-ribosyl)anthranilate. N-(5-Phospho-D-ribosyl)anthranilate + Diphosphate <=> Anthranilate + 5-Phospho-alpha-D-ribose 1-diphosphate (R01073, EC 2.4.2.18). Catalysed by anthranilate phosphoribosyltransferase: trpD (CWO_01465).
N-(5-Phospho-D-ribosyl)anthranilate <=> 1-(2-Carboxyphenylamino)-1-deoxy-D-ribulose 5-phosphate (R03509, EC 5.3.1.24). Catalysed by indole-3-glycerol phosphate synthase / phosphoribosylanthranilate isomerase: CWO_01460.
1-(2-Carboxyphenylamino)-1-deoxy-D-ribulose 5-phosphate <=> Indoleglycerol phosphate. 1-(2-Carboxyphenylamino)-1-deoxy-D-ribulose 5-phosphate <=> Indoleglycerol phosphate + CO2 + H2O (R03508, EC 4.1.1.48). Catalysed by indole-3-glycerol phosphate synthase / phosphoribosylanthranilate isomerase: CWO_01460.
Indoleglycerol phosphate <=> L-Tryptophan. L-Serine + Indoleglycerol phosphate <=> L-Tryptophan + D-Glyceraldehyde 3-phosphate + H2O (R02722, EC 4.2.1.20). Catalysed by tryptophan synthase beta chain: CWO_01455.
3-Methyl-2-oxobutanoic acid <=> 2-Dehydropantoate. 5,10-Methylenetetrahydrofolate + 3-Methyl-2-oxobutanoic acid + H2O <=> Tetrahydrofolate + 2-Dehydropantoate (R01226, EC 2.1.2.11). Catalysed by 3-methyl-2-oxobutanoate hydroxymethyltransferase: panB (CWO_01005).
(R)-Pantoate + beta-Alanine <=> Pantothenate. ATP + (R)-Pantoate + beta-Alanine <=> AMP + Diphosphate + Pantothenate (R02473, EC 6.3.2.1). Catalysed by pantoate--beta-alanine ligase: panC (CWO_01000).
Chorismate <=> Prephenate (R01715, EC 5.4.99.5). Catalysed by chorismate mutase / prephenate dehydratase: CWO_02065.
Prephenate <=> Phenylpyruvate. Prephenate <=> Phenylpyruvate + H2O + CO2 (R01373, EC 4.2.1.51). Catalysed by chorismate mutase / prephenate dehydratase: CWO_02065.
Phenylpyruvate <=> L-Phenylalanine. L-Phenylalanine + 2-Oxoglutarate <=> Phenylpyruvate + L-Glutamate (R00694, EC 2.6.1.9). Catalysed by histidinol-phosphate aminotransferase: CWO_00490.
L-Arogenate <=> L-Phenylalanine. L-Arogenate <=> L-Phenylalanine + H2O + CO2 (R00691, EC 4.2.1.51). Catalysed by chorismate mutase / prephenate dehydratase: CWO_02065.
trans,trans-Farnesyl diphosphate <=> di-trans,poly-cis-Undecaprenyl diphosphate. trans,trans-Farnesyl diphosphate + 8 Isopentenyl diphosphate <=> di-trans,poly-cis-Undecaprenyl diphosphate + 8 Diphosphate (R06447, EC 2.5.1.31). Catalysed by undecaprenyl diphosphate synthase: CWO_01235.
Acyl-carrier protein + Malonyl-CoA <=> Malonyl-[acyl-carrier protein]. Malonyl-CoA + Acyl-carrier protein <=> CoA + Malonyl-[acyl-carrier protein] (R01626, EC 2.3.1.39). Catalysed by [acyl-carrier-protein] S-malonyltransferase: CWO_01840, CWO_01845.
Malonyl-CoA <=> Dodecanoyl-[acyl-carrier protein]. Malonyl-CoA + Acetyl-CoA <=> Dodecanoyl-[acyl-carrier protein] (R11671). Catalysed by 3-oxoacyl-[acyl-carrier protein] reductase: CWO_01850; enoyl-[acyl-carrier protein] reductase I: CWO_01385; [acyl-carrier-protein] S-malonyltransferase: CWO_01840, CWO_01845.
Pyruvate <=> Phosphoenolpyruvate. ATP + Pyruvate <=> ADP + Phosphoenolpyruvate (R00200, EC 2.7.1.40). Catalysed by pyruvate kinase: CWO_01665.
Pyruvate <=> Acetyl-CoA. Pyruvate + CoA + NAD+ <=> Acetyl-CoA + CO2 + NADH + H+ (R00209, EC 1.2.1.104). Catalysed by pyruvate dehydrogenase E1 component: aceE (CWO_01045); dihydrolipoyl dehydrogenase: CWO_01055; pyruvate dehydrogenase E2 component (dihydrolipoyllysine-residue acetyltransferase): CWO_01050.
L-Tyrosine <=> 3-(4-Hydroxyphenyl)pyruvate. L-Tyrosine + 2-Oxoglutarate <=> 3-(4-Hydroxyphenyl)pyruvate + L-Glutamate (R00734, EC 2.6.1.9). Catalysed by histidinol-phosphate aminotransferase: CWO_00490.
Dimethylallyl diphosphate <=> tRNA containing 6-isopentenyladenosine. Dimethylallyl diphosphate + tRNA adenine <=> Diphosphate + tRNA containing 6-isopentenyladenosine (R01122, EC 2.5.1.75). Catalysed by tRNA dimethylallyltransferase: miaA (CWO_02980).
Dimethylallyl diphosphate <=> 1-Hydroxy-2-methyl-2-butenyl 4-diphosphate. Dimethylallyl diphosphate + 2 Oxidized ferredoxin + H2O <=> 1-Hydroxy-2-methyl-2-butenyl 4-diphosphate + 2 Reduced ferredoxin + 2 H+ (R08210, EC 1.17.7.4). Catalysed by 4-hydroxy-3-methylbut-2-en-1-yl diphosphate reductase: ispH.
2-Oxoglutarate <=> Succinyl-CoA. 2-Oxoglutarate + CoA + NAD+ <=> Succinyl-CoA + CO2 + NADH + H+ (R08549, EC 1.2.1.105). Catalysed by 2-oxoglutarate dehydrogenase E1 component: sucA (CWO_01575); dihydrolipoyl dehydrogenase: CWO_01055; 2-oxoglutarate dehydrogenase E2 component (dihydrolipoamide succinyltransferase): CWO_01580.
L-Glutamate <=> N-Acetyl-L-glutamate. Acetyl-CoA + L-Glutamate <=> CoA + N-Acetyl-L-glutamate (R00259, EC 2.3.1.1). Catalysed by amino-acid N-acetyltransferase: CWO_02415.
N-Acetyl-L-glutamate <=> N-Acetyl-L-glutamate 5-phosphate. ATP + N-Acetyl-L-glutamate <=> ADP + N-Acetyl-L-glutamate 5-phosphate (R02649, EC 2.7.2.8). Catalysed by acetylglutamate kinase: CWO_00225.
Heme <=> Heme O. Heme + H2O + trans,trans-Farnesyl diphosphate <=> Heme O + Diphosphate (R07411, EC 2.5.1.141). Catalysed by heme o synthase: CWO_02475.
3-Phospho-D-glycerate <=> 3-Phospho-D-glyceroyl phosphate. ATP + 3-Phospho-D-glycerate <=> ADP + 3-Phospho-D-glyceroyl phosphate (R01512, EC 2.7.2.3). Catalysed by phosphoglycerate kinase: pgk (CWO_02375).
O-Phospho-L-serine <=> 3-Phosphonooxypyruvate. O-Phospho-L-serine + 2-Oxoglutarate <=> 3-Phosphonooxypyruvate + L-Glutamate (R04173, EC 2.6.1.52). Catalysed by phosphoserine aminotransferase: CWO_01630.
L-Homocysteine <=> L-Methionine. 5-Methyltetrahydropteroyltri-L-glutamate + L-Homocysteine <=> Tetrahydropteroyltri-L-glutamate + L-Methionine (R04405, EC 2.1.1.14). Catalysed by 5-methyltetrahydropteroyltriglutamate--homocysteine methyltransferase: CWO_00145.
2-Phospho-D-glycerate <=> Phosphoenolpyruvate. 2-Phospho-D-glycerate <=> Phosphoenolpyruvate + H2O (R00658, EC 4.2.1.11). Catalysed by enolase 1/2/3: eno (CWO_02185).
2-Phospho-D-glycerate <=> 3-Phospho-D-glycerate (R01518, EC 5.4.2.11). Catalysed by 2,3-bisphosphoglycerate-dependent phosphoglycerate mutase: gpmA (CWO_01585).
Ammonia <=> L-Glutamine. L-Glutamine + H2O <=> L-Glutamate + Ammonia (R00256, EC 6.3.5.5). Catalysed by carbamoyl-phosphate synthase large subunit: carB; carbamoyl-phosphate synthase small subunit: CWO_00720.
N-Acetyl-L-glutamate 5-semialdehyde <=> N-Acetyl-L-glutamate 5-phosphate. N-Acetyl-L-glutamate 5-semialdehyde + Orthophosphate + NADP+ <=> N-Acetyl-L-glutamate 5-phosphate + NADPH + H+ (R03443, EC 1.2.1.38). Catalysed by N-acetyl-gamma-glutamyl-phosphate reductase: argC (CWO_00220).
S-Adenosylmethioninamine + Putrescine <=> Spermidine. S-Adenosylmethioninamine + Putrescine <=> 5'-Methylthioadenosine + Spermidine (R01920, EC 2.5.1.16). Catalysed by spermidine synthase: CWO_01070.
D-Ribulose 5-phosphate <=> D-Xylulose 5-phosphate (R01529, EC 5.1.3.1). Catalysed by ribulose-phosphate 3-epimerase: CWO_02830.
D-Fructose 6-phosphate <=> D-Fructose 1,6-bisphosphate. ATP + D-Fructose 6-phosphate <=> ADP + D-Fructose 1,6-bisphosphate (R00756, EC 2.7.1.11). Catalysed by 6-phosphofructokinase 1: CWO_01590.
D-Fructose 1,6-bisphosphate <=> Glycerone phosphate + D-Glyceraldehyde 3-phosphate (R01068, EC 4.1.2.13). Catalysed by fructose-bisphosphate aldolase, class II: CWO_02380.
D-Glyceraldehyde 3-phosphate <=> Glycerone phosphate (R01015, EC 5.3.1.1). Catalysed by triosephosphate isomerase (TIM): tpiA (CWO_01600).
D-Glyceraldehyde 3-phosphate <=> 3-Phospho-D-glyceroyl phosphate. D-Glyceraldehyde 3-phosphate + Orthophosphate + NAD+ <=> 3-Phospho-D-glyceroyl phosphate + NADH + H+ (R01061, EC 1.2.1.12). Catalysed by glyceraldehyde 3-phosphate dehydrogenase (phosphorylating): CWO_01555.
D-Glyceraldehyde 3-phosphate + D-Fructose 6-phosphate <=> D-Erythrose 4-phosphate + D-Xylulose 5-phosphate. D-Fructose 6-phosphate + D-Glyceraldehyde 3-phosphate <=> D-Erythrose 4-phosphate + D-Xylulose 5-phosphate (R01067, EC 2.2.1.1). Catalysed by transketolase: CWO_00445.
D-Glyceraldehyde 3-phosphate + Sedoheptulose 7-phosphate <=> D-Xylulose 5-phosphate + D-Ribose 5-phosphate. Sedoheptulose 7-phosphate + D-Glyceraldehyde 3-phosphate <=> D-Ribose 5-phosphate + D-Xylulose 5-phosphate (R01641, EC 2.2.1.1). Catalysed by transketolase: CWO_00445.
D-Ribose 5-phosphate <=> 5-Phospho-alpha-D-ribose 1-diphosphate. ATP + D-Ribose 5-phosphate <=> AMP + 5-Phospho-alpha-D-ribose 1-diphosphate (R01049, EC 2.7.6.1). Catalysed by ribose-phosphate pyrophosphokinase: CWO_00860.
D-Ribose 5-phosphate <=> D-Ribulose 5-phosphate (R01056, EC 5.3.1.6). Catalysed by ribose 5-phosphate isomerase A: CWO_02165.
D-Glyceraldehyde 3-phosphate + Sedoheptulose 7-phosphate <=> D-Erythrose 4-phosphate + D-Fructose 6-phosphate. Sedoheptulose 7-phosphate + D-Glyceraldehyde 3-phosphate <=> D-Erythrose 4-phosphate + D-Fructose 6-phosphate (R08575, EC 2.2.1.2). Catalysed by transaldolase: CWO_00440.
2-Oxoadipate <=> Glutaryl-CoA. 2-Oxoadipate + CoA + NAD+ <=> Glutaryl-CoA + CO2 + NADH + H+ (R01933, EC 1.2.1.-). Catalysed by dihydrolipoyl dehydrogenase: CWO_01055; 2-oxoglutarate dehydrogenase E2 component (dihydrolipoamide succinyltransferase): CWO_01580.
Indole <=> L-Tryptophan. L-Serine + Indole <=> L-Tryptophan + H2O (R00674, EC 4.2.1.20). Catalysed by tryptophan synthase beta chain: CWO_01455.
S-Adenosyl-L-methionine <=> S-Adenosylmethioninamine. S-Adenosyl-L-methionine + H+ <=> S-Adenosylmethioninamine + CO2 (R00178, EC 4.1.1.50). Catalysed by S-adenosylmethionine decarboxylase: CWO_01065.
alpha-D-Glucose 6-phosphate <=> beta-D-Glucose 6-phosphate (R02739, EC 5.3.1.9). Catalysed by glucose-6-phosphate isomerase: pgi (CWO_03000).
D-Glucono-1,5-lactone 6-phosphate <=> 6-Phospho-D-gluconate. D-Glucono-1,5-lactone 6-phosphate + H2O <=> 6-Phospho-D-gluconate (R02035, EC 3.1.1.31). Catalysed by 6-phosphogluconolactonase: CWO_01530.
6-Phospho-D-gluconate <=> D-Ribulose 5-phosphate. 6-Phospho-D-gluconate + NADP+ <=> D-Ribulose 5-phosphate + CO2 + NADPH + H+ (R01528, EC 1.1.1.44). Catalysed by 6-phosphogluconate dehydrogenase: CWO_00520.
6-Phospho-D-gluconate <=> D-Ribulose 5-phosphate. 6-Phospho-D-gluconate + NAD+ <=> D-Ribulose 5-phosphate + CO2 + NADH + H+ (R10221, EC 1.1.1.343). Catalysed by 6-phosphogluconate dehydrogenase: CWO_00520.
alpha-D-Glucose 6-phosphate <=> beta-D-Fructose 6-phosphate (R02740, EC 5.3.1.9). Catalysed by glucose-6-phosphate isomerase: pgi.
alpha-D-Glucose 6-phosphate <=> D-Fructose 6-phosphate (R13199, EC 5.3.1.9). Catalysed by glucose-6-phosphate isomerase: pgi.
D-Glucose 6-phosphate <=> D-Fructose 6-phosphate (R00771, EC 5.3.1.9). Catalysed by glucose-6-phosphate isomerase: pgi.
1D-myo-Inositol 3-phosphate <=> myo-Inositol. 1D-myo-Inositol 3-phosphate + H2O <=> myo-Inositol + Orthophosphate (R01187, EC 3.1.3.25). Catalysed by myo-inositol-1(or 4)-monophosphatase: CWO_01490.
Aminofructose 6-phosphate <=> Iminoerythrose 4-phosphate. Aminofructose 6-phosphate + D-Ribose 5-phosphate <=> Iminoerythrose 4-phosphate + Sedoheptulose 7-phosphate (R06590, EC 2.2.1.1). Catalysed by transketolase: CWO_00445.
AMP <=> ADP. ATP + AMP <=> 2 ADP (R00127, EC 2.7.4.3). Catalysed by adenylate kinase: adk (CWO_02570).
IMP <=> 1-(5'-Phosphoribosyl)-5-formamido-4-imidazolecarboxamide. IMP + H2O <=> 1-(5'-Phosphoribosyl)-5-formamido-4-imidazolecarboxamide (R01127, EC 3.5.4.10). Catalysed by phosphoribosylaminoimidazolecarboxamide formyltransferase / IMP cyclohydrolase: purH (CWO_00150).
Xanthosine 5'-phosphate <=> Xanthine. Xanthosine 5'-phosphate + Diphosphate <=> Xanthine + 5-Phospho-alpha-D-ribose 1-diphosphate (R02142, EC 2.4.2.22, 2.4.2.8). Catalysed by hypoxanthine phosphoribosyltransferase: CWO_00995; xanthine phosphoribosyltransferase: CWO_01305.
Xanthosine <=> Xanthine. Xanthosine + Orthophosphate <=> Xanthine + alpha-D-Ribose 1-phosphate (R02297, EC 2.4.2.1). Catalysed by purine-nucleoside phosphorylase: deoD (CWO_02845).
Sulfate <=> Adenylyl sulfate. ATP + Sulfate <=> Diphosphate + Adenylyl sulfate (R00529, EC 2.7.7.4). Catalysed by sulfate adenylyltransferase subunit 1: CWO_02220; sulfate adenylyltransferase subunit 2: CWO_02225.
N-Acetylornithine <=> L-Ornithine. N-Acetylornithine + H2O <=> Acetate + L-Ornithine (R00669, EC 3.5.1.16). Catalysed by acetylornithine deacetylase: CWO_00215.
Apo-[acyl-carrier protein] <=> Acyl-carrier protein. CoA + Apo-[acyl-carrier protein] <=> Adenosine 3',5'-bisphosphate + Acyl-carrier protein (R01625, EC 2.7.8.7). Catalysed by holo-[acyl-carrier protein] synthase: CWO_01340.
N-Acetylornithine <=> N-Acetyl-L-glutamate 5-semialdehyde. N-Acetylornithine + 2-Oxoglutarate <=> N-Acetyl-L-glutamate 5-semialdehyde + L-Glutamate (R02283, EC 2.6.1.11). Catalysed by acetylornithine/N-succinyldiaminopimelate aminotransferase: argD (CWO_02815).
1-(5'-Phosphoribosyl)-5-amino-4-(N-succinocarboxamide)-imidazole <=> 1-(5'-Phosphoribosyl)-5-amino-4-imidazolecarboxamide. 1-(5'-Phosphoribosyl)-5-amino-4-(N-succinocarboxamide)-imidazole <=> Fumarate + 1-(5'-Phosphoribosyl)-5-amino-4-imidazolecarboxamide (R04559, EC 4.3.2.2). Catalysed by adenylosuccinate lyase: CWO_01375.
1-(5'-Phosphoribosyl)-5-amino-4-imidazolecarboxamide <=> 1-(5'-Phosphoribosyl)-5-formamido-4-imidazolecarboxamide. 10-Formyltetrahydrofolate + 1-(5'-Phosphoribosyl)-5-amino-4-imidazolecarboxamide <=> Tetrahydrofolate + 1-(5'-Phosphoribosyl)-5-formamido-4-imidazolecarboxamide (R04560, EC 2.1.2.3). Catalysed by phosphoribosylaminoimidazolecarboxamide formyltransferase / IMP cyclohydrolase: purH.
Enzyme N6-(dihydrolipoyl)lysine + NAD+ <=> Enzyme N6-(lipoyl)lysine + NADH + H+ (R07618, EC 1.8.1.4). Catalysed by dihydrolipoyl dehydrogenase: CWO_01055.

[Modules complete in this genome]
Cysteine biosynthesis, serine => cysteine (M00021)
Shikimate pathway, phosphoenolpyruvate + erythrose-4P => chorismate (M00022)
Histidine biosynthesis, PRPP => histidine (M00026)
Threonine biosynthesis, aspartate => homoserine => threonine (M00018)

[Related pathways]
Glycolysis / Gluconeogenesis; Citrate cycle (TCA cycle); Pentose phosphate pathway; Arginine biosynthesis; Purine metabolism; Alanine, aspartate and glutamate metabolism; Glycine, serine and threonine metabolism; Monobactam biosynthesis; Cysteine and methionine metabolism; Valine, leucine and isoleucine degradation; Valine, leucine and isoleucine biosynthesis; Lysine biosynthesis; Histidine metabolism; Phenylalanine, tyrosine and tryptophan biosynthesis; Starch and sucrose metabolism; Glyoxylate and dicarboxylate metabolism; Riboflavin metabolism; Pantothenate and CoA biosynthesis; Porphyrin metabolism; Terpenoid backbone biosynthesis; Biosynthesis of various plant secondary metabolites
